A KEGG organism pathway
Organism: Propioniciclava coleopterorum (Prokaryotes > Bacteria > Actinomycetota > Propioniciclava)
Derived from the reference map by orthology, which does not show that the pathway is active here.
Only part of this genome's gene assignments is listed here. (part 3 of 4)

Further reactions
* 4-Methyl-2-oxopentanoate + Thiamin diphosphate <=> 3-Methyl-1-hydroxybutyl-ThPP + CO2 (R07601, EC 1.2.4.4). Catalysed by 2-oxoisovalerate dehydrogenase E1 component subunit alpha: pdhA (G7070_09250).
* 3-Methyl-1-hydroxybutyl-ThPP + Enzyme N6-(lipoyl)lysine <=> [Dihydrolipoyllysine-residue (2-methylpropanoyl)transferase] S-(3-methylbutanoyl)dihydrolipoyllysine + Thiamin diphosphate (R07602, EC 1.2.4.4). Catalysed by 2-oxoisovalerate dehydrogenase E1 component subunit alpha: pdhA.
* Oxaloacetate <=> Phosphoenolpyruvate. GTP + Oxaloacetate <=> GDP + Phosphoenolpyruvate + CO2 (R00431, EC 4.1.1.32). Catalysed by phosphoenolpyruvate carboxykinase (GTP): G7070_09465.
* Oxaloacetate <=> Phosphoenolpyruvate. ITP + Oxaloacetate <=> IDP + Phosphoenolpyruvate + CO2 (R00726, EC 4.1.1.32). Catalysed by phosphoenolpyruvate carboxykinase (GTP): G7070_09465.
* 2-C-Methyl-D-erythritol 4-phosphate <=> 4-(Cytidine 5'-diphospho)-2-C-methyl-D-erythritol. 2-C-Methyl-D-erythritol 4-phosphate + CTP <=> 4-(Cytidine 5'-diphospho)-2-C-methyl-D-erythritol + Diphosphate (R05633, EC 2.7.7.60). Catalysed by 2-C-methyl-D-erythritol 4-phosphate cytidylyltransferase: ispD (G7070_04755).
* 2-Phospho-4-(cytidine 5'-diphospho)-2-C-methyl-D-erythritol <=> 2-C-Methyl-D-erythritol 2,4-cyclodiphosphate. 2-Phospho-4-(cytidine 5'-diphospho)-2-C-methyl-D-erythritol <=> 2-C-Methyl-D-erythritol 2,4-cyclodiphosphate + CMP (R05637, EC 4.6.1.12). Catalysed by 2-C-methyl-D-erythritol 2,4-cyclodiphosphate synthase: G7070_04750.
* 2-C-Methyl-D-erythritol 2,4-cyclodiphosphate <=> 1-Hydroxy-2-methyl-2-butenyl 4-diphosphate. 2-C-Methyl-D-erythritol 2,4-cyclodiphosphate + 2 Reduced ferredoxin <=> 1-Hydroxy-2-methyl-2-butenyl 4-diphosphate + H2O + 2 Oxidized ferredoxin (R08689, EC 1.17.7.1). Catalysed by (E)-4-hydroxy-3-methylbut-2-enyl-diphosphate synthase: ispG (G7070_13510).
* 2-C-Methyl-D-erythritol 2,4-cyclodiphosphate <=> 1-Hydroxy-2-methyl-2-butenyl 4-diphosphate. 1-Hydroxy-2-methyl-2-butenyl 4-diphosphate + H2O + Oxidized flavodoxin <=> 2-C-Methyl-D-erythritol 2,4-cyclodiphosphate + Reduced flavodoxin (R10859, EC 1.17.7.3). Catalysed by (E)-4-hydroxy-3-methylbut-2-enyl-diphosphate synthase: ispG.
* Indoleglycerol phosphate <=> Indole. Indoleglycerol phosphate <=> Indole + D-Glyceraldehyde 3-phosphate (R02340, EC 4.2.1.20). Catalysed by tryptophan synthase beta chain: trpB (G7070_16745).
* Pantetheine 4'-phosphate <=> Dephospho-CoA. ATP + Pantetheine 4'-phosphate <=> Diphosphate + Dephospho-CoA (R03035, EC 2.7.7.3). Catalysed by pantetheine-phosphate adenylyltransferase: coaD (G7070_13750).
* Shikimate 3-phosphate <=> 5-O-(1-Carboxyvinyl)-3-phosphoshikimate. Phosphoenolpyruvate + Shikimate 3-phosphate <=> Orthophosphate + 5-O-(1-Carboxyvinyl)-3-phosphoshikimate (R03460, EC 2.5.1.19). Catalysed by 3-phosphoshikimate 1-carboxyvinyltransferase: aroA (G7070_14825).
* 5-O-(1-Carboxyvinyl)-3-phosphoshikimate <=> Chorismate. 5-O-(1-Carboxyvinyl)-3-phosphoshikimate <=> Chorismate + Orthophosphate (R01714, EC 4.2.3.5). Catalysed by chorismate synthase: aroC (G7070_16430).
* Pyridoxine phosphate <=> Pyridoxal phosphate. Pyridoxine phosphate + Oxygen <=> Hydrogen peroxide + Pyridoxal phosphate (R00278, EC 1.4.3.5). Catalysed by pyridoxamine 5'-phosphate oxidase: pdxH (G7070_07320).
* D-Galactonate <=> 2-Dehydro-3-deoxy-D-galactonate. D-Galactonate <=> 2-Dehydro-3-deoxy-D-galactonate + H2O (R03033, EC 4.2.1.6). Catalysed by galactonate dehydratase: dgoD (G7070_04185).
* Orotate + 5-Phospho-alpha-D-ribose 1-diphosphate <=> Orotidine 5'-phosphate. Orotidine 5'-phosphate + Diphosphate <=> Orotate + 5-Phospho-alpha-D-ribose 1-diphosphate (R01870, EC 2.4.2.10). Catalysed by orotate phosphoribosyltransferase: G7070_10955.
* Orotidine 5'-phosphate <=> UMP. Orotidine 5'-phosphate <=> UMP + CO2 (R00965, EC 4.1.1.23). Catalysed by orotidine-5'-phosphate decarboxylase: pyrF (G7070_16385).
* L-Threonine <=> 2-Oxobutanoate. L-Threonine <=> 2-Oxobutanoate + Ammonia (R00996, EC 4.3.1.19). Catalysed by threonine dehydratase: ilvA (G7070_11505).
* (Gal)1 (GlcNAc)2 (S)1 <=> (Gal)1 (GlcNAc)1 (S)1. G13074 + H2O <=> G01391 + N-Acetyl-D-glucosamine (R07809, EC 3.2.1.52). Catalysed by hexosaminidase: G7070_03805.
* (Gal)1 (GlcNAc)2 (S)2 <=> (Gal)1 (GlcNAc)1 (S)1. G13073 + H2O <=> G01391 + N-Acetyl-D-glucosamine 6-sulfate (R07810, EC 3.2.1.52). Catalysed by hexosaminidase: G7070_03805.
* Very-long-chain acyl-CoA <=> Very-long-chain alpha-carboxyacyl-CoA. ATP + Very-long-chain acyl-CoA + HCO3- <=> ADP + Orthophosphate + Very-long-chain alpha-carboxyacyl-CoA (R13256, EC 6.4.1.-). Catalysed by acetyl-CoA/propionyl-CoA/long-chain acyl-CoA carboxylase, biotin carboxylase, biotin carboxyl carrier protein: G7070_02415.
* Anthranilate <=> N-(5-Phospho-D-ribosyl)anthranilate. N-(5-Phospho-D-ribosyl)anthranilate + Diphosphate <=> Anthranilate + 5-Phospho-alpha-D-ribose 1-diphosphate (R01073, EC 2.4.2.18). Catalysed by anthranilate phosphoribosyltransferase: trpD (G7070_12410).
* N-(5-Phospho-D-ribosyl)anthranilate <=> 1-(2-Carboxyphenylamino)-1-deoxy-D-ribulose 5-phosphate (R03509, EC 5.3.1.24). Catalysed by phosphoribosyl isomerase A: priA.
* Indoleglycerol phosphate <=> L-Tryptophan. L-Serine + Indoleglycerol phosphate <=> L-Tryptophan + D-Glyceraldehyde 3-phosphate + H2O (R02722, EC 4.2.1.20). Catalysed by tryptophan synthase beta chain: trpB.
* (2R)-3-Sulfolactate <=> 3-Sulfopyruvate. (2R)-3-Sulfolactate + NAD+ <=> 3-Sulfopyruvate + NADH + H+ (R07136, EC 1.1.1.37). Catalysed by malate dehydrogenase: G7070_13270.
* Octaketide bicyclic intermediate <=> (S)-Chiral alcohol. Octaketide bicyclic intermediate + NADPH + H+ <=> (S)-Chiral alcohol + NADP+ (R09306, EC 1.1.1.-). Catalysed by ketoreductase RED1: G7070_09010.
* (S)-Chiral alcohol <=> (S)-Hemiketal (R09307). Catalysed by ketoreductase RED1: G7070_09010.
* (S)-Hemiketal <=> (S)-DNPA. (S)-Hemiketal <=> (S)-DNPA + H2O (R09308, EC 4.2.1.-). Catalysed by ketoreductase RED1: G7070_09010.
* Ascorbate <=> L-Ascorbate 6-phosphate. Protein N(pi)-phospho-L-histidine + Ascorbate <=> Protein histidine + L-Ascorbate 6-phosphate (R07671, EC 2.7.1.194). Catalysed by ascorbate PTS system EIIA or EIIAB component: G7070_01955.
* D-Galacturonate <=> D-Tagaturonate (R01983, EC 5.3.1.12). Catalysed by glucuronate isomerase: uxaC.
* Acetyl-CoA + Malonyl-[acyl-carrier protein] <=> Acetoacetyl-[acp]. Acetyl-CoA + Malonyl-[acyl-carrier protein] <=> Acetoacetyl-[acp] + CoA + CO2 (R10707, EC 2.3.1.180). Catalysed by 3-oxoacyl-[acyl-carrier-protein] synthase III: G7070_14415.
* Acetoacetate <=> (R)-3-Hydroxybutanoate. (R)-3-Hydroxybutanoate + NAD+ <=> Acetoacetate + NADH + H+ (R01361, EC 1.1.1.30). Catalysed by 3-hydroxybutyrate dehydrogenase: G7070_06075.
* (8S)-3',8-Cyclo-7,8-dihydroguanosine 5'-triphosphate <=> Precursor Z. (8S)-3',8-Cyclo-7,8-dihydroguanosine 5'-triphosphate + H2O <=> Precursor Z + Diphosphate (R11372, EC 4.6.1.17). Catalysed by cyclic pyranopterin monophosphate synthase: G7070_12350.
* L-Serine <=> Pyruvate. L-Serine <=> Pyruvate + Ammonia (R00220, EC 4.3.1.19). Catalysed by threonine dehydratase: ilvA.
* UDP-N-acetyl-2-amino-2-deoxy-D-glucuronate <=> UDP-2-acetamido-2-deoxy-alpha-D-ribo-hex-3-uluronate. UDP-N-acetyl-2-amino-2-deoxy-D-glucuronate + NAD+ <=> UDP-2-acetamido-2-deoxy-alpha-D-ribo-hex-3-uluronate + NADH + H+ (R10140, EC 1.1.1.335). Catalysed by UDP-N-acetyl-2-amino-2-deoxyglucuronate dehydrogenase: G7070_05670, G7070_06850.
* S-Adenosyl-L-methionine <=> S-Adenosyl-L-homocysteine. S-Adenosyl-L-methionine + DNA cytosine <=> S-Adenosyl-L-homocysteine + 5-Methylcytosine in DNA (R04858, EC 2.1.1.37). Catalysed by DNA (cytosine-5)-methyltransferase 1: G7070_00140, G7070_01815.
* ADP <=> ATP. ATP + NDP <=> ADP + Nucleoside triphosphate (R00331, EC 2.7.4.6). Catalysed by nucleoside-diphosphate kinase: ndk.
* (S)-1-Pyrroline-5-carboxylate <=> L-Proline. L-Proline + NADP+ <=> (S)-1-Pyrroline-5-carboxylate + NADPH + H+ (R01251, EC 1.5.1.2). Catalysed by pyrroline-5-carboxylate reductase: proC (G7070_05050).
* alpha-D-Galactose <=> alpha-D-Galactose 1-phosphate. ATP + alpha-D-Galactose <=> ADP + alpha-D-Galactose 1-phosphate (R01092, EC 2.7.1.6). Catalysed by galactokinase: G7070_17405.
* cis,cis-Muconate <=> (S)-5-Oxo-2,5-dihydrofuran-2-acetate (R06989, EC 5.5.1.1). Catalysed by muconate cycloisomerase: G7070_17325.
* (S)-1-Pyrroline-5-carboxylate <=> L-Proline. L-Proline + NAD+ <=> (S)-1-Pyrroline-5-carboxylate + NADH + H+ (R01248, EC 1.5.1.2). Catalysed by pyrroline-5-carboxylate reductase: proC.
* 5-(2-Hydroxyethyl)-4-methylthiazole <=> 4-Methyl-5-(2-phosphooxyethyl)thiazole. ATP + 5-(2-Hydroxyethyl)-4-methylthiazole <=> ADP + 4-Methyl-5-(2-phosphooxyethyl)thiazole (R04448, EC 2.7.1.50). Catalysed by hydroxyethylthiazole kinase: G7070_07305.
* Succinate semialdehyde <=> Succinate. Succinate semialdehyde + NAD+ + H2O <=> Succinate + NADH + H+ (R00713, EC 1.2.1.16). Catalysed by succinate-semialdehyde dehydrogenase / glutarate-semialdehyde dehydrogenase: G7070_00190, G7070_03985.
* Succinate semialdehyde <=> Succinate. Succinate semialdehyde + NADP+ + H2O <=> Succinate + NADPH + H+ (R00714, EC 1.2.1.16, 1.2.1.79). Catalysed by succinate-semialdehyde dehydrogenase / glutarate-semialdehyde dehydrogenase: G7070_00190, G7070_03985.
* Pectin <=> Pectate. Pectin + n H2O <=> n Methanol + Pectate (R02362, EC 3.1.1.11). Catalysed by pectinesterase: G7070_14115.
* L-Arogenate <=> L-Phenylalanine. L-Arogenate <=> L-Phenylalanine + H2O + CO2 (R00691, EC 4.2.1.51). Catalysed by prephenate dehydratase: pheA.
* L-Glutamate 5-semialdehyde <=> L-Glutamate. L-Glutamate 5-semialdehyde + NADP+ + H2O <=> L-Glutamate + NADPH + H+ (R13148, EC 1.2.1.88). Catalysed by 1-pyrroline-5-carboxylate dehydrogenase: pruA (G7070_10495), pruA (G7070_14615).
* UDP-N-acetyl-alpha-D-glucosamine <=> UDP-N-acetyl-D-mannosamine (R00420, EC 5.1.3.14). Catalysed by UDP-N-acetylglucosamine 2-epimerase (non-hydrolysing): G7070_04875.
* Hexadecanoic acid <=> Palmitoyl-CoA. ATP + Hexadecanoic acid + CoA <=> AMP + Palmitoyl-CoA + Diphosphate (R01280, EC 6.2.1.3). Catalysed by long-chain-fatty-acid---CoA ligase: G7070_13135.
* Ubiquinone + NADH + H+ => Ubiquinol + NAD+. Ubiquinone + NADH + H+ + 4 H+ <=> Ubiquinol + NAD+ + 4 H+ (R11945, EC 7.1.1.2). Catalysed by NADH-quinone oxidoreductase subunit A: G7070_03360; NADH-quinone oxidoreductase subunit C: G7070_03235; NADH-quinone oxidoreductase subunit E: nuoE (G7070_03340); NADH-quinone oxidoreductase subunit F: nuoF (G7070_03335); NADH-quinone oxidoreductase subunit H: nuoH (G7070_03325); NADH-quinone oxidoreductase subunit K: nuoK (G7070_03310); NADH-quinone oxidoreductase subunit L: nuoL (G7070_03305); NADH-quinone oxidoreductase subunit N: nuoN (G7070_03295).
* 2-Oxoadipate <=> Glutaryl-CoA. 2-Oxoadipate + CoA + NAD+ <=> Glutaryl-CoA + CO2 + NADH + H+ (R01933, EC 1.2.1.-). Catalysed by dihydrolipoyl dehydrogenase: lpdA.
* Succinyl-CoA <=> Succinate. Succinyl-CoA + Acetate <=> Acetyl-CoA + Succinate (R10343, EC 2.8.3.18). Catalysed by succinyl-CoA:acetate CoA-transferase: G7070_10760.
* Retinol <=> Retinal. Retinol + NAD+ <=> Retinal + NADH + H+ (R02124, EC 1.1.1.1). Catalysed by S-(hydroxymethyl)glutathione dehydrogenase / alcohol dehydrogenase: G7070_00200.
* CoA <=> Acyl-carrier protein. CoA + Apo-[acyl-carrier protein] <=> Adenosine 3',5'-bisphosphate + Acyl-carrier protein (R01625, EC 2.7.8.-). Catalysed by 4'-phosphopantetheinyl transferase: G7070_07850.
* Acetyl-CoA <=> Malonyl-CoA. Malonyl-CoA + Pyruvate <=> Acetyl-CoA + Oxaloacetate (R00353, EC 2.1.3.1). Catalysed by methylmalonyl-CoA carboxyltransferase 1.3S subunit: G7070_04830.
* Acetoacetyl-CoA <=> Acetoacetate. Succinyl-CoA + Acetoacetate <=> Succinate + Acetoacetyl-CoA (R00410, EC 2.8.3.5). Catalysed by 3-oxoacid CoA-transferase subunit A: G7070_06060.
* Propanoyl-CoA <=> Propanoyl phosphate. Propanoyl-CoA + Orthophosphate <=> Propanoyl phosphate + CoA (R00921, EC 2.3.1.8). Catalysed by phosphate acetyltransferase: pta.
* L-Glutamate <=> L-Glutamine. L-Glutamine + H2O <=> L-Glutamate + Ammonia (R00256, EC 3.5.1.2, 6.3.5.5). Catalysed by glutaminase: glsA (G7070_07915); carbamoyl-phosphate synthase large subunit: carB; carbamoyl-phosphate synthase small subunit: carA; phosphoribosylformylglycinamidine synthase subunit PurQ / glutaminase: purQ.
* L-Glutamate <=> (S)-1-Pyrroline-5-carboxylate. (S)-1-Pyrroline-5-carboxylate + NAD+ + 2 H2O <=> L-Glutamate + NADH + H+ (R00707, EC 1.2.1.88). Catalysed by 1-pyrroline-5-carboxylate dehydrogenase: pruA.
* 2-Oxoglutarate <=> L-Glutamate. L-Glutamate + NAD+ + H2O <=> 2-Oxoglutarate + Ammonia + NADH + H+ (R00243, EC 1.4.1.2). Catalysed by glutamate dehydrogenase: G7070_14625.
* L-erythro-4-Hydroxyglutamate <=> L-1-Pyrroline-3-hydroxy-5-carboxylate. L-1-Pyrroline-3-hydroxy-5-carboxylate + NAD+ + 2 H2O <=> L-erythro-4-Hydroxyglutamate + NADH + H+ (R04444, EC 1.2.1.88). Catalysed by 1-pyrroline-5-carboxylate dehydrogenase: pruA.
* L-erythro-4-Hydroxyglutamate <=> L-1-Pyrroline-3-hydroxy-5-carboxylate. L-1-Pyrroline-3-hydroxy-5-carboxylate + NADP+ + 2 H2O <=> L-erythro-4-Hydroxyglutamate + NADPH + H+ (R04445, EC 1.2.1.88). Catalysed by 1-pyrroline-5-carboxylate dehydrogenase: pruA.
* L-erythro-4-Hydroxyglutamate <=> L-4-Hydroxyglutamate semialdehyde. L-erythro-4-Hydroxyglutamate + NADH + H+ <=> L-4-Hydroxyglutamate semialdehyde + NAD+ + H2O (R05051, EC 1.2.1.88). Catalysed by 1-pyrroline-5-carboxylate dehydrogenase: pruA.
* Pyridoxine <=> Pyridoxine phosphate. ATP + Pyridoxine <=> ADP + Pyridoxine phosphate (R01909, EC 2.7.1.35). Catalysed by pyridoxine kinase: pdxY (G7070_16010).
* L-Threonine <=> L-2-Amino-3-oxobutanoic acid. L-Threonine + NAD+ <=> L-2-Amino-3-oxobutanoic acid + NADH + H+ (R01465, EC 1.1.1.103). Catalysed by threonine 3-dehydrogenase: tdh (G7070_06735).
* L-Aspartate <=> D-Aspartate (R00491, EC 5.1.1.13). Catalysed by aspartate racemase: G7070_09865.
* (S)-Lactate <=> Lactoyl-CoA. Lactoyl-CoA + Propanoate <=> (S)-Lactate + Propanoyl-CoA (R01449, EC 2.8.3.1). Catalysed by propionate CoA-transferase: G7070_01215.
* Acetyl phosphate <=> Acetate. Acetyl phosphate + H2O <=> Acetate + Orthophosphate (R00317, EC 3.6.1.7). Catalysed by acylphosphatase: G7070_03955.
* Pyruvate <=> Acetyl-CoA. Acetyl-CoA + Formate <=> CoA + Pyruvate (R00212, EC 2.3.1.54). Catalysed by formate C-acetyltransferase: pflB (G7070_06905).
* Pyruvate <=> (R)-Lactate. (R)-Lactate + Acceptor <=> Pyruvate + Reduced acceptor (R00297, EC 1.1.99.6). Catalysed by D-lactate dehydrogenase: G7070_01085.
* Pyruvate <=> (S)-Lactate. (S)-Lactate + NAD+ <=> Pyruvate + NADH + H+ (R00703, EC 1.1.1.27). Catalysed by L-lactate dehydrogenase: G7070_08745.
* Oxaloacetate <=> Phosphoenolpyruvate. Diphosphate + Oxaloacetate <=> Orthophosphate + Phosphoenolpyruvate + CO2 (R00346, EC 4.1.1.38). Catalysed by phosphoenolpyruvate carboxykinase (diphosphate): G7070_05815.
* Phosphoenolpyruvate <=> Pyruvate. Nucleoside triphosphate + Pyruvate <=> NDP + Phosphoenolpyruvate (R02320, EC 2.7.1.40). Catalysed by pyruvate kinase: pyk.
* Oxaloacetate <=> Pyruvate. Oxaloacetate + 2 Sodium cation <=> Pyruvate + CO2 + 2 Sodium cation (R12212, EC 7.2.4.2). Catalysed by carboxybiotin decarboxylase: G7070_13040.
* 2-Oxoglutarate <=> Succinyl-CoA. 2-Oxoglutarate + CoA + NAD+ <=> Succinyl-CoA + CO2 + NADH + H+ (R08549, EC 1.2.1.105). Catalysed by dihydrolipoyl dehydrogenase: lpdA.
* D-Glutamate <=> D-Glutamine. D-Glutamine + H2O <=> D-Glutamate + Ammonia (R01579, EC 3.5.1.2). Catalysed by glutaminase: glsA; phosphoribosylformylglycinamidine synthase subunit PurQ / glutaminase: purQ.
* Mandelonitrile <=> Prunasin. Prunasin + H2O <=> Mandelonitrile + D-Glucose (R02558, EC 3.2.1.21). Catalysed by beta-glucosidase: G7070_00790.
* Prunasin <=> Amygdalin. Prunasin + D-Glucose <=> Amygdalin + H2O (R02985, EC 3.2.1.21). Catalysed by beta-glucosidase: G7070_00790.
* Quercetin <=> Isoquercitrin. Isoquercitrin + H2O <=> Quercetin + beta-D-Glucose (R13065, EC 3.2.1.21). Catalysed by beta-glucosidase: G7070_00790.
* Itaconate <=> Itaconyl-CoA. ATP + Itaconate + CoA <=> ADP + Orthophosphate + Itaconyl-CoA (R02404, EC 6.2.1.5). Catalysed by succinyl-CoA synthetase alpha subunit: sucD; succinyl-CoA synthetase beta subunit: sucC.
* GDP <=> GTP. GTP + Pyruvate <=> GDP + Phosphoenolpyruvate (R00430, EC 2.7.1.40). Catalysed by pyruvate kinase: pyk.
* Guanine <=> GMP. GMP + Diphosphate <=> Guanine + 5-Phospho-alpha-D-ribose 1-diphosphate (R01229, EC 2.4.2.8). Catalysed by hypoxanthine phosphoribosyltransferase: hpt (G7070_05160).
* Xanthine <=> Xanthosine 5'-phosphate. Xanthosine 5'-phosphate + Diphosphate <=> Xanthine + 5-Phospho-alpha-D-ribose 1-diphosphate (R02142, EC 2.4.2.8). Catalysed by hypoxanthine phosphoribosyltransferase: hpt.
* Xanthosine 5'-phosphate <=> Xanthosine. Xanthosine 5'-phosphate + H2O <=> Xanthosine + Orthophosphate (R02719, EC 3.1.3.5). Catalysed by 5'-nucleotidase: G7070_13670.
* Xanthosine <=> Xanthine. Xanthosine + Orthophosphate <=> Xanthine + alpha-D-Ribose 1-phosphate (R02297, EC 2.4.2.1). Catalysed by purine-nucleoside phosphorylase: G7070_00880.
* dGTP <=> dGMP. dGTP + H2O <=> dGMP + Diphosphate (R01855, EC 3.6.1.-). Catalysed by XTP/dITP diphosphohydrolase: rdgB (G7070_02125).
* Deoxyguanosine <=> dGMP. dGMP + H2O <=> Deoxyguanosine + Orthophosphate (R01968, EC 3.1.3.5). Catalysed by 5'-nucleotidase: G7070_13670.
* Deoxyguanosine <=> Guanine. Deoxyguanosine + Orthophosphate <=> Guanine + 2-Deoxy-D-ribose 1-phosphate (R01969, EC 2.4.2.1). Catalysed by purine-nucleoside phosphorylase: G7070_00880.
* Tetrahydrofolate <=> 10-Formyltetrahydrofolate. 10-Formyltetrahydrofolate + H2O <=> Formate + Tetrahydrofolate (R00944, EC 3.5.1.10). Catalysed by formyltetrahydrofolate deformylase: purU (G7070_13300).
* Adenosine <=> Adenine. Adenosine + Orthophosphate <=> Adenine + alpha-D-Ribose 1-phosphate (R01561, EC 2.4.2.1). Catalysed by purine-nucleoside phosphorylase: G7070_00880; purine-nucleoside/S-methyl-5'-thioadenosine phosphorylase / adenosine deaminase: G7070_12715.
* dATP <=> dADP. dATP + Pyruvate <=> dADP + Phosphoenolpyruvate (R01138, EC 2.7.1.40). Catalysed by pyruvate kinase: pyk.
* dAMP <=> Deoxyadenosine. dAMP + H2O <=> Deoxyadenosine + Orthophosphate (R02088, EC 3.1.3.5). Catalysed by 5'-nucleotidase: G7070_13670.
* Deoxyadenosine <=> Deoxyinosine. Deoxyadenosine + H2O <=> Deoxyinosine + Ammonia (R02556, EC 3.5.4.4). Catalysed by adenosine deaminase: G7070_05190.
* Deoxyadenosine <=> Adenine. Deoxyadenosine + Orthophosphate <=> Adenine + 2-Deoxy-D-ribose 1-phosphate (R02557, EC 2.4.2.1). Catalysed by purine-nucleoside phosphorylase: G7070_00880.
* Dimethyl sulfide <=> Dimethyl sulfoxide. Dimethyl sulfide + Menaquinone + H2O <=> Dimethyl sulfoxide + Menaquinol (R09501, EC 1.8.5.3). Catalysed by anaerobic dimethyl sulfoxide reductase subunit B: dmsB (G7070_10565), dmsB (G7070_12175).
* Cob(I)yrinate a,c diamide <=> Adenosyl cobyrinate a,c diamide. Cob(I)yrinate a,c diamide + ATP <=> Adenosyl cobyrinate a,c diamide + Triphosphate (R05220, EC 2.5.1.17). Catalysed by cob(I)alamin adenosyltransferase: cobO.
* Hypoxanthine <=> Deoxyinosine. Deoxyinosine + Orthophosphate <=> Hypoxanthine + 2-Deoxy-D-ribose 1-phosphate (R02748, EC 2.4.2.1). Catalysed by purine-nucleoside phosphorylase: G7070_00880.
* IMP <=> Hypoxanthine. IMP + Diphosphate <=> Hypoxanthine + 5-Phospho-alpha-D-ribose 1-diphosphate (R01132, EC 2.4.2.8). Catalysed by hypoxanthine phosphoribosyltransferase: hpt.
* Dimethylallyl diphosphate <=> tRNA containing 6-isopentenyladenosine. Dimethylallyl diphosphate + tRNA adenine <=> Diphosphate + tRNA containing 6-isopentenyladenosine (R01122, EC 2.5.1.75). Catalysed by tRNA dimethylallyltransferase: miaA (G7070_15335).
* 3-Methyl-2-oxobutanoic acid <=> [Dihydrolipoyllysine-residue (2-methylpropanoyl)transferase] S-(2-methylpropanoyl)dihydrolipoyllysine. 3-Methyl-2-oxobutanoic acid + Enzyme N6-(lipoyl)lysine <=> [Dihydrolipoyllysine-residue (2-methylpropanoyl)transferase] S-(2-methylpropanoyl)dihydrolipoyllysine + CO2 (R01701, EC 1.2.4.4). Catalysed by 2-oxoisovalerate dehydrogenase E1 component subunit alpha: pdhA.
* 2-Oxobutanoate <=> Propanoyl-CoA. 2-Oxobutanoate + CoA <=> Propanoyl-CoA + Formate (R06987, EC 2.3.1.54). Catalysed by formate C-acetyltransferase: pflB.
* 2-Oxobutanoate <=> 2-(alpha-Hydroxypropyl)thiamine diphosphate. 2-Oxobutanoate + Thiamin diphosphate <=> 2-(alpha-Hydroxypropyl)thiamine diphosphate + CO2 (R10996, EC 1.2.4.4). Catalysed by 2-oxoisovalerate dehydrogenase E1 component subunit alpha: pdhA.
* 2-(alpha-Hydroxypropyl)thiamine diphosphate <=> Enzyme N6-(S-propyldihydrolipoyl)lysine. 2-(alpha-Hydroxypropyl)thiamine diphosphate + Enzyme N6-(lipoyl)lysine <=> Enzyme N6-(S-propyldihydrolipoyl)lysine + Thiamin diphosphate (R10997, EC 1.2.4.4). Catalysed by 2-oxoisovalerate dehydrogenase E1 component subunit alpha: pdhA.
* (S)-3-Methyl-2-oxopentanoic acid <=> [Dihydrolipoyllysine-residue (2-methylpropanoyl)transferase] S-(2-methylbutanoyl)dihydrolipoyllysine. (S)-3-Methyl-2-oxopentanoic acid + Enzyme N6-(lipoyl)lysine <=> [Dihydrolipoyllysine-residue (2-methylpropanoyl)transferase] S-(2-methylbutanoyl)dihydrolipoyllysine + CO2 (R04225, EC 1.2.4.4). Catalysed by 2-oxoisovalerate dehydrogenase E1 component subunit alpha: pdhA.
* D-Fructose 1-phosphate <=> Glycerone phosphate. D-Fructose 1-phosphate <=> Glycerone phosphate + D-Glyceraldehyde (R02568, EC 4.1.2.13). Catalysed by fructose-bisphosphate aldolase, class II: fbaA.
* D-Fructose <=> D-Fructose 1-phosphate. Protein N(pi)-phospho-L-histidine + D-Fructose <=> Protein histidine + D-Fructose 1-phosphate (R03232, EC 2.7.1.202). Catalysed by fructose PTS system EIIA component: G7070_00415.
* beta-D-Glucose <=> beta-D-Glucose 6-phosphate. ATP + beta-D-Glucose <=> ADP + beta-D-Glucose 6-phosphate (R01600, EC 2.7.1.2). Catalysed by glucokinase: G7070_08760, G7070_14010, G7070_16120, G7070_16965.
* CMP <=> Cytidine. CMP + H2O <=> Cytidine + Orthophosphate (R00511, EC 3.1.3.5). Catalysed by 5'-nucleotidase: G7070_13670.
* Cytidine <=> Uridine. Cytidine + H2O <=> Uridine + Ammonia (R01878, EC 3.5.4.5). Catalysed by cytidine deaminase: G7070_13390.
* CMP <=> Cytidine. ATP + Cytidine <=> ADP + CMP (R00513, EC 2.7.1.48). Catalysed by uridine kinase: G7070_02450.
* CMP <=> Cytidine. UTP + Cytidine <=> UDP + CMP (R00516). Catalysed by uridine kinase: G7070_02450.
* CMP <=> Cytidine. GTP + Cytidine <=> GDP + CMP (R00517, EC 2.7.1.48). Catalysed by uridine kinase: G7070_02450.
* CMP <=> Cytidine. dATP + Cytidine <=> dADP + CMP (R01548). Catalysed by uridine kinase: G7070_02450.
* CMP <=> Cytidine. dGTP + Cytidine <=> dGDP + CMP (R02091). Catalysed by uridine kinase: G7070_02450.
* CMP <=> Cytidine. dCTP + Cytidine <=> dCDP + CMP (R02371). Catalysed by uridine kinase: G7070_02450.
* CMP <=> Cytidine. dUTP + Cytidine <=> dUDP + CMP (R02372). Catalysed by uridine kinase: G7070_02450.
* CDP <=> CMP. ATP + CMP <=> ADP + CDP (R00512, EC 2.7.4.25). Catalysed by CMP/dCMP kinase: cmk (G7070_16250).
* dUDP <=> dUMP. ATP + dUMP <=> ADP + dUDP (R02098, EC 2.7.4.9). Catalysed by dTMP kinase: tmk.
* dUMP <=> dCMP. dCMP + H2O <=> dUMP + Ammonia (R01663, EC 3.5.4.12). Catalysed by dCMP deaminase: G7070_03420.
* Glutaconyl-1-CoA <=> Crotonoyl-CoA. Glutaconyl-1-CoA <=> Crotonoyl-CoA + CO2 (R03028, EC 1.3.8.6, 7.2.4.5). Catalysed by carboxybiotin decarboxylase: G7070_13040.
* L-Serine <=> 5,10-Methylenetetrahydromethanopterin. L-Serine + 5,6,7,8-Tetrahydromethanopterin <=> 5,10-Methylenetetrahydromethanopterin + Glycine + H2O (R09099, EC 2.1.2.1). Catalysed by glycine hydroxymethyltransferase: G7070_04735.
* Chitobiose <=> N-Acetyl-D-glucosamine. Chitobiose + H2O <=> 2 N-Acetyl-D-glucosamine (R00022, EC 3.2.1.52). Catalysed by beta-N-acetylhexosaminidase: G7070_05005; hexosaminidase: G7070_03805.
* Uroporphyrinogen I <=> Coproporphyrinogen I. Uroporphyrinogen I <=> Coproporphyrinogen I + 4 CO2 (R04972, EC 4.1.1.37). Catalysed by uroporphyrinogen decarboxylase: hemE.
* Heme O <=> Heme A. Heme O + H2O + 2 Acceptor <=> Heme A + 2 Reduced acceptor (R07412, EC 1.17.99.9). Catalysed by heme a synthase: G7070_12935, G7070_13010.
* Hydroxyproline <=> L-1-Pyrroline-3-hydroxy-5-carboxylate. Hydroxyproline + NAD+ <=> L-1-Pyrroline-3-hydroxy-5-carboxylate + NADH + H+ (R03291, EC 1.5.1.2). Catalysed by pyrroline-5-carboxylate reductase: proC.
* Hydroxyproline <=> L-1-Pyrroline-3-hydroxy-5-carboxylate. Hydroxyproline + NADP+ <=> L-1-Pyrroline-3-hydroxy-5-carboxylate + NADPH + H+ (R03293, EC 1.5.1.2). Catalysed by pyrroline-5-carboxylate reductase: proC.
* alpha-D-Ribose 1-phosphate <=> D-Ribose 5-phosphate (R01057, EC 5.4.2.2). Catalysed by phosphoglucomutase: G7070_17000.
* UMP <=> Uridine. UMP + H2O <=> Uridine + Orthophosphate (R00963, EC 3.1.3.5). Catalysed by 5'-nucleotidase: G7070_13670.
* UMP <=> Uracil. UMP + Diphosphate <=> Uracil + 5-Phospho-alpha-D-ribose 1-diphosphate (R00966, EC 2.4.2.9). Catalysed by pyrimidine operon attenuation protein / uracil phosphoribosyltransferase: pyrR (G7070_01335).
* UMP <=> Uridine. UTP + Uridine <=> UDP + UMP (R00967). Catalysed by uridine kinase: G7070_02450.
* UMP <=> Uridine. GTP + Uridine <=> GDP + UMP (R00968, EC 2.7.1.48). Catalysed by uridine kinase: G7070_02450.
* UMP <=> Uridine. ITP + Uridine <=> IDP + UMP (R00970). Catalysed by uridine kinase: G7070_02450.
* UMP <=> Uridine. dGTP + Uridine <=> dGDP + UMP (R01880). Catalysed by uridine kinase: G7070_02450.
* UMP <=> Uridine. dTTP + Uridine <=> dTDP + UMP (R02097). Catalysed by uridine kinase: G7070_02450.
* UMP <=> Uridine. dCTP + Uridine <=> dCDP + UMP (R02327). Catalysed by uridine kinase: G7070_02450.

The pathway described above: Metabolic pathways - Propioniciclava coleopterorum
KEGG pathway prv01100
